Skeletal Muscle ['T3(81360)'] (ACabbia/tissueModels-distance): Transport, Nuclear
Organism: an organism or community that the file does not name
22 reactions.
The model file names no subsystems; reactions are grouped by the subsystem or pathway that their identifiers have in BiGG, VMH, KEGG or MetaCyc, so a group may be only a fragment of its pathway.

- N-acetylneuraminate [cytoplasm] => N-acetylneuraminate [nucleus]. N-acetylneuraminate nuclear import, no gene assigned.
- CMP-N-acetyl-beta-neuraminate(2-) [nucleus] => CMP-N-acetyl-beta-neuraminate(2-) [cytoplasm]. CMP-Sia nuclear export, no gene assigned.
- CTP(4-) [cytoplasm] <=> CTP(4-) [nucleus]. CTP diffusion in nucleus, no gene assigned.
- dCTP [cytoplasm] <=> dCTP [nucleus]. dCTP diffusion in nucleus, no gene assigned.
- dTDP(3-) [cytoplasm] <=> dTDP(3-) [nucleus]. dTDP nuclear transport, no gene assigned.
- dTTP(4-) [cytoplasm] <=> dTTP(4-) [nucleus]. dTTP diffusion in nucleus, no gene assigned.
- dUDP(3-) [cytoplasm] <=> dUDP(3-) [nucleus]. dUDP nuclear transport, no gene assigned.
- dUMP(2-) [cytoplasm] <=> dUMP(2-) [nucleus]. dUMP nuclear transport, no gene assigned.
- 2'-deoxyuridine [cytoplasm] <=> 2'-deoxyuridine [nucleus]. deoxyuridine  transport in nucleus, no gene assigned.
- hydrogen peroxide [cytoplasm] <=> hydrogen peroxide [nucleus]. hydrogen peroxide nuclear transport, no gene assigned.
- H2O [nucleus] <=> H2O [cytoplasm]. H2O transport, nuclear, no gene assigned.
- myo-inositol 1,3,4,5,6-pentakisphosphate(10-) [cytoplasm] <=> myo-inositol 1,3,4,5,6-pentakisphosphate(10-) [nucleus]. inositol 1,3,4,5,6-pentakisphosphate nuclear transport (diffusion), no gene assigned.
- myo-inositol hexakisphosphate(12-) [cytoplasm] <=> myo-inositol hexakisphosphate(12-) [nucleus]. inositol hexakisphosphate nuclear transport (diffusion), no gene assigned.
- ammonium [cytoplasm] <=> ammonium [nucleus]. ammonia nuclear transport, no gene assigned.
- superoxide [cytoplasm] <=> superoxide [nucleus]. superoxide anion transport via diffusion (nucleus), no gene assigned.
- dioxygen [cytoplasm] <=> dioxygen [nucleus]. O2 nuclear transport, no gene assigned.
- 1-phosphatidyl-1D-myo-inositol(1-) [cytoplasm] <=> 1-phosphatidyl-1D-myo-inositol(1-) [nucleus]. phosphatidylinositol nuclear transport (diffusion), no gene assigned.
- 1-phosphatidyl-1D-myo-inositol 4,5-bisphosphate [cytoplasm] <=> 1-phosphatidyl-1D-myo-inositol 4,5-bisphosphate [nucleus]. phosphatidylinositol 4,5-bisphosphate nuclear transport (diffusion), no gene assigned.
- 1-phosphatidyl-1D-myo-inositol 4-phosphate(3-) [cytoplasm] <=> 1-phosphatidyl-1D-myo-inositol 4-phosphate(3-) [nucleus]. phosphatidylinositol 4-phosphate nuclear transport (diffusion), no gene assigned.
- phosphate [nucleus] <=> phosphate [cytoplasm]. phosphate transport, nuclear, no gene assigned.
- diphosphate(3-) [cytoplasm] <=> diphosphate(3-) [nucleus]. Transport reaction, no gene assigned.
- gamma-aminobutyric acid [cytoplasm] => gamma-aminobutyric acid [nucleus]. transport of GABA, no gene assigned.